Cysteine Metabolism in Escherichia coli (genome 562.58147)
Subsystem of BiGGr 562_58147, a genome-scale metabolic model of Escherichia coli (genome 562.58147). It holds 14 reactions and 27 genes.
The model file names no subsystems; reactions are grouped by the subsystem or pathway that their identifiers have in BiGG, VMH, KEGG or MetaCyc, so a group may be only a fragment of its pathway.

reaction | equation | compartment | EC | gene rule | PMID
SADT2: Sulfate adenyltransferase | ATP(4-) + GTP(4-) + H2O + sulfate → 5'-adenylyl sulfate(2-) + GDP(3-) + phosphate + diphosphate(3-) | cytosol | 2.7.7.4 | GMEPEEMA_01104 and GMEPEEMA_01105 | -
ADSK: adenylyl-sulfate kinase | 5'-adenylyl sulfate(2-) + ATP(4-) → ADP(3-) + hydron + 3'-phosphonato-5'-adenylyl sulfate(4-) | cytosol | 2.7.1.25 | GMEPEEMA_01106 | -
SULR: sulfite reductase (NADPH2) | 5 hydron + 3 NADPH(4-) + sulfite → 3 H2O + hydrogen sulfide + 3 NADP(3-) | cytosol | 1.8.1.2 | GMEPEEMA_01092 and GMEPEEMA_01093 | -
CYSS_2: cysteine synthase | O-acetyl-L-serine + hydrogen sulfide → acetate + L-cysteine zwitterion + hydron | cytosol | 2.5.1.47, 2.5.1.65 | GMEPEEMA_01399 or GMEPEEMA_01406 | -
CYSDS: Cysteine Desulfhydrase | L-cysteine zwitterion + H2O → hydrogen sulfide + ammonium + pyruvate | cytosol | 4.4.1.1, 4.4.1.28, 4.4.1.8 | GMEPEEMA_00747 or GMEPEEMA_04665 | -
CYSTA: cysteine transaminase irreversible | 2-oxoglutarate(2-) + L-cysteine zwitterion → L-glutamate(1-) + 3-mercaptopyruvate | cytosol | 2.6.1.1, 2.6.1.3 | GMEPEEMA_02926 | -
MCPST: 3-mercaptopyruvate sulfurtransferase | hydrogen cyanide + 3-mercaptopyruvate → hydron + pyruvate + thiocyanate | cytosol | 2.8.1.2 | GMEPEEMA_01305 | -
CYSSADS: L-cysteine sulfinic acid desulfurase | 3-sulfinato-L-alaninate(2-) + 2 hydron → L-alanine + sulfur dioxide | cytosol | 4.1.1.12, 4.4.1.1 | GMEPEEMA_01046 or GMEPEEMA_02192 | -
__Ecoli_panGEMs__PAPSR: Phosphoadenylyl-sulfate reductase (thioredoxin) | Reduced thioredoxin + 3'-phosphonato-5'-adenylyl sulfate(4-) → Oxidized thioredoxin + 2 hydron + adenosine 3',5'-bismonophosphate(4-) + sulfite | cytosol | - | (GMEPEEMA_01244 and GMEPEEMA_01094) or (GMEPEEMA_04592 and GMEPEEMA_01094) | -
BPNT: 3',5'-bisphosphate nucleotidase | H2O + adenosine 3',5'-bismonophosphate(4-) → adenosine 5'-monophosphate(2-) + phosphate | cytosol | 3.1.3.7, 3.1.3.97 | GMEPEEMA_04106 | -
__Ecoli_panGEMs__PAPSR2: Phosphoadenylyl-sulfate reductase (glutaredoxin) | Glutaredoxin (reduced) + 3'-phosphonato-5'-adenylyl sulfate(4-) → Glutaredoxin (oxidized) + 2 hydron + adenosine 3',5'-bismonophosphate(4-) + sulfite | cytosol | - | (GMEPEEMA_00136 and GMEPEEMA_01094) or (GMEPEEMA_03005 and GMEPEEMA_01094) or (GMEPEEMA_02795 and GMEPEEMA_01094) or (GMEPEEMA_02219 and GMEPEEMA_01094) | -
SERAT: serine O-acetyltransferase | acetyl-CoA(4-) + L-serine ⇌ O-acetyl-L-serine + coenzyme A(4-) | cytosol | 2.3.1.30 | GMEPEEMA_00139 | -
AMPTASECG: alanyl aminopeptidase (cys-gly) | L-cysteinylglycine zwitterion + H2O → L-cysteine zwitterion + glycine | cytosol | 3.4.11.1, 3.4.11.2, 3.4.11.23 | GMEPEEMA_02922 or GMEPEEMA_04064 or GMEPEEMA_01303 or GMEPEEMA_03666 | -
CYSDDS: D-cysteine desulfhydrase | D-cysteine zwitterion + H2O → hydrogen sulfide + ammonium + pyruvate | cytosol | 4.4.1.15 | GMEPEEMA_01953 | -